superpathway of chorismate metabolism in an organism or community that the file does not name
Subsystem of bin6_SPAdes_re-assembly_contigs.fa_assembly.RAST.mdl (vicru93/Community-scale-metabolic-modelling-in-AD), a genome-scale metabolic model of an organism or community that the file does not name. It holds 4 reactions and 1 gene.
The model file names no subsystems; reactions are grouped by the subsystem or pathway that their identifiers have in BiGG, VMH, KEGG or MetaCyc, so a group may be only a fragment of its pathway.

reaction | equation | compartment | EC | gene rule | PMID
GTP 7,8-8,9-dihydrolase | H2O + GTP => Formate + H+ + 7,8-Dihydroneopterin 3'-triphosphate | cytosol | 3.5.4.16 | bin6_SPAdes_re-assembly_contigs.fa_assembly.RAST.CDS.1108 | -
1,4-dihydroxy-2-naphthoate octaprenyltransferase | 1-4-Dihydroxy-2-naphthoate + Farnesylfarnesylgeraniol => 2-Demethylmenaquinol 8 + CO2 + PPi | cytosol | 2.5.1.74 | - | -
5-demethylubiquinone-8 methyltransferase | 2-Octaprenyl-3-methyl-5-hydroxy-6-methoxy-1,4-benzoquinol + S-Adenosyl-L-methionine => S-Adenosyl-homocysteine + H+ + Ubiquinol-8 | cytosol | 2.1.1.64 | - | -
2-Octaprenyl-6-methoxy-benzoquinol methylase | S-Adenosyl-L-methionine + 2-Octaprenyl-6-methoxy-1,4-benzoquinol => S-Adenosyl-homocysteine + H+ + 2-Octaprenyl3-methyl-6-methoxy- 1,4-benzoquinol | cytosol | 2.1.1.201 | - | -